AGORA2 Streptococcus pneumoniae 2072047, a genome-scale metabolic model of Streptococcus pneumoniae 2072047: subsystems with one or two reactions

Benzoate degradation
- 2-Hydroxymuconate ⇌ 4-Oxalocrotonate in the cytosol. 4-oxalocrotonate tautomerase (EC 5.3.2.6), encoded by AMCSP08_RS08990.

Butanoate metabolism
- (S)-2-Acetolactate + H+ → (R)-Acetoin + CO2 in the cytosol. acetolactate decarboxylase (EC 4.1.1.5), encoded by AMCSP08_RS10570.
- (R)-Acetoin + CoA + NAD+ ⇌ Acetaldehyde + Acetyl-CoA + H+ + NADH in the cytosol. acetoin dehydrogenase complex (EC 2.3.1.190), encoded by AMCSP08_RS09725 and unknown gene and AMCSP08_RS09720 and AMCSP08_RS09715.

Ascorbate and aldarate metabolism
- L-ascorbate-6-phosphate + H2O → 3-keto-L-gulonate-6-phosphate + H+ in the cytosol. L-ascorbate 6-phosphate lactonase (EC 3.1.1.-), encoded by AMCSP08_RS13220.

Beta-alanine metabolism
- L-aspartate + H+ → beta-alanine + CO2 in the cytosol. Aspartate 1-Decarboxylase (EC 4.1.1.11, 4.1.1.15), no gene assigned.

Biotin metabolism
- Holocarboxylase (biotin covalent bound to Lys residue of apoC) + ATP + Bicarbonate → ADP + Carboxybiotin-carboxyl-carrier protein + H+ + phosphate in the cytosol. biotin-carboxyl-carrier-protein:carbon-dioxide ligase (ADP-forming), encoded by AMCSP08_RS06510 and unknown gene and AMCSP08_RS13030 and unknown gene.

Citric acid cycle
- 2-Demethylmenaquinol 8 + Fumarate → 2-Demethylmenaquinone 8 + Succinate in the cytosol. fumarate reductase (EC 1.3.99.1), no gene assigned.
- Fumarate + Ubiquinol-8 → Ubiquinone-8 + Succinate in the cytosol. fumarate reductase (EC 1.3.99.1), no gene assigned.

Nucleotide sugar metabolism
- dTTP + D-Glucose 1-phosphate + H+ → dTDP-glucose(2-) + Diphosphate in the cytosol. Glucose-1-Phosphate Thymidylyltransferase (EC 2.7.7.24), encoded by AMCSP08_RS06215.
- dTDP-glucose(2-) → dTDP-4-dehydro-6-deoxy-alpha-D-glucose(2-) + H2O in the cytosol. DTDPglucose 4, 6-Dehydratase (EC 4.2.1.46), encoded by AMCSP08_RS06225.

Lipopolysaccharide biosynthesis
- phosphate + Sucrose ⇌ D-Fructose + D-Glucose 1-phosphate in the cytosol. Glucosyltransferase IV, reversible (EC 2.4.1.-), encoded by AMCSP08_RS12995.
- dTDP-4-dehydro-6-deoxy-L-mannose(2-) + H+ + NADPH ⇌ dTDP-L-rhamnose + NADP+ in the cytosol. dTDP-4-dehydrorhamnose reductase, reversible (EC 1.1.1.133), encoded by AMCSP08_RS06230.

tRNA Charging
- L-Glutamyl-tRNA(Glu) + H+ + NADPH → L-Glutamate 1-semialdehyde + NADP+ + tRNA (Glu) in the cytosol. glutamyl-tRNA reductase (EC 1.2.1.70), no gene assigned.
- ATP + L-glutamate + tRNA (Glu) → AMP + L-Glutamyl-tRNA(Glu) + Diphosphate in the cytosol. Glutamyl-tRNA synthetase (EC 6.1.1.17), encoded by AMCSP08_RS13955.

Miscellaneous
- CO2 + H2O ⇌ H+ + Bicarbonate in the cytosol. Carboxylic Acid Dissociation (EC 4.2.1.1), encoded by AMCSP08_RS04750.

Biosynthesis of siderophore group nonribosomal peptides
- H2O + Isochorismate → 2,3-Dihydro-2,3-dihydroxybenzoate + Pyruvate in the cytosol. isochorismatase (EC 3.3.2.1), encoded by AMCSP08_RS12225.

Propanoate metabolism
- 2-Oxobutanoate + CoA → Formate + Propanoyl-CoA in the cytosol. 2-Oxobutanoate formate lyase (EC 2.3.1.54), encoded by AMCSP08_RS06665 or AMCSP08_RS05735.
- phosphate + Propanoyl-CoA → CoA + Propanoyl phosphate in the cytosol. Phosphate acetyltransferase (EC 2.3.1.8), encoded by AMCSP08_RS09375.

Glyoxylate and dicarboxylate metabolism
- 2-phosphonatoglycolate(3-) + H2O → glycolate + phosphate in the cytosol. Phosphoglycolate Phosphatase (EC 3.1.3.18), encoded by AMCSP08_RS05090 or AMCSP08_RS14985.

Oxidative phosphorylation
- H2O + Diphosphate → H+ + 2 phosphate in the cytosol. Inorganic Diphosphatase (EC 3.6.1.1), encoded by AMCSP08_RS11230.

ROS detoxification
- 2 H+ + 2 superoxide → Hydrogen peroxide + O2 in the cytosol. Superoxide Dismutase (EC 1.15.1.1), encoded by AMCSP08_RS07900.
- Hydrogen peroxide + Reduced thioredoxin → 2 H2O + Oxidized thioredoxin in the cytosol. hydrogen peroxide reductase (thioredoxin) (EC 1.11.1.7), encoded by AMCSP08_RS12285.

Others
- H2O + Peptide-L-methionine + Oxidized thioredoxin ⇌ Peptide-L-methionine (R)-S-oxide + Reduced thioredoxin in the cytosol. Peptide-methionine thioredoxin-disulfide S-oxidoreductase, encoded by AMCSP08_RS10405.

Sulfur metabolism
- H+ + NADPH + Oxidized thioredoxin ⇌ NADP+ + Reduced thioredoxin in the cytosol. Thioredoxin reductase (EC 1.8.1.9), encoded by AMCSP08_RS10895.

Methane metabolism
- formaldehyde + D-xylulose 5-phosphate(2-) ⇌ glycerone + Glyceraldehyde 3-phosphate in the cytosol. D-Xylulose-5-phosphate:formaldehyde glycolaldehydetransferase, no gene assigned.

Unassigned
- ATP + D-glycerate → 3-Phospho-D-glycerate + ADP + H+ in the cytosol. ATP:(R)-Glycerate 3-Phosphotransferase Ec:2.7.1.31, encoded by AMCSP08_RS07030 or AMCSP08_RS12525 or AMCSP08_RS09505.